The Consensus Genome-Scale Metabolic Model of Yeast (hongzhonglu/digital_cell_course): Valine, leucine and isoleucine metabolism
Organism: Saccharomyces cerevisiae S288C
20 reactions and 10 genes.

1. 2-aceto-2-hydroxybutanoate synthase, EC 2.2.1.6
   2-oxobutanoate + H+ + pyruvate => (S)-2-acetyl-2-hydroxybutanoate + CO2  (mitochondrion)
   Genes: (ILV6 [YCL009C] and ILV2 [YMR108W]) or ILV2 [YMR108W]
   Evidence: PMID 8972574
   KEGG R08648; MetaNetX MNXR95260

2. ketol-acid reductoisomerase (2-aceto-2-hydroxybutanoate), EC 1.1.1.86
   (S)-2-acetyl-2-hydroxybutanoate + H+ + NADPH => (2R,3R)-2,3-dihydroxy-3-methylpentanoate + NADP(+)  (mitochondrion)
   Genes: ILV5 [YLR355C]
   Evidence: PMID 3027658
   MetaNetX MNXR100902

3. dihydroxy-acid dehydratase (2,3-dihydroxy-3-methylpentanoate), EC 4.2.1.9
   (2R,3R)-2,3-dihydroxy-3-methylpentanoate => (S)-3-methyl-2-oxopentanoate + H2O  (mitochondrion)
   Genes: ILV3 [YJR016C]
   Evidence: PMID 14576278
   KEGG R05070; MetaNetX MNXR97359

4. isoleucine transaminase, EC 2.6.1.42
   2-oxoglutarate + L-isoleucine <=> (S)-3-methyl-2-oxopentanoate + L-glutamate  (mitochondrion)
   Genes: BAT1 [YHR208W]
   Evidence: PMID 8798704
   KEGG R02199; MetaNetX MNXR96228

5. leucine transaminase, EC 2.6.1.42
   2-oxoglutarate + L-leucine <=> 4-methyl-2-oxopentanoate + L-glutamate  (mitochondrion)
   Genes: BAT1 [YHR208W]
   Evidence: PMID 8798704
   KEGG R01090; MetaNetX MNXR96229

6. valine transaminase, mitochondiral, EC 2.6.1.42
   2-oxoglutarate + L-valine <=> 3-methyl-2-oxobutanoate + L-glutamate  (mitochondrion)
   Genes: BAT1 [YHR208W]
   Evidence: PMID 9748245
   KEGG R01214; MetaNetX MNXR96230

7. 2-isopropylmalate synthase, EC 2.3.3.13
   3-methyl-2-oxobutanoate + acetyl-CoA + H2O => 2-isopropylmalate + CoA + H+  (mitochondrion)
   Genes: LEU4 [YNL104C]
   Evidence: PMID 6090272
   KEGG R01213; MetaNetX MNXR100879

8. 2-oxo-4-methyl-3-carboxypentanoate decarboxylation, EC 2.6.1.42
   (2S)-2-isopropyl-3-oxosuccinate + H+ => 4-methyl-2-oxopentanoate + CO2  (mitochondrion)
   KEGG R01652; MetaNetX MNXR102180

9. 3-isopropylmalate dehydratase, EC 4.2.1.33
   (2R,3S)-3-isopropylmalate <=> 2-isopropylmaleic acid + H2O  (cytoplasm)
   Genes: LEU1 [YGL009C]
   Evidence: PMID 3071717
   KEGG R04001; MetaNetX MNXR100827

10. 2-isopropylmalate hydratase, EC 4.2.1.33
   2-isopropylmaleic acid + H2O <=> 2-isopropylmalate  (cytoplasm)
   Genes: LEU1 [YGL009C]
   Evidence: PMID 3071717
   KEGG R03968; MetaNetX MNXR100826

11. 3-isopropylmalate dehydrogenase, EC 1.1.1.85
   (2R,3S)-3-isopropylmalate + NAD => (2S)-2-isopropyl-3-oxosuccinate + H+ + NADH  (cytoplasm)
   Genes: LEU2 [YCL018W]
   Evidence: PMID 6297759
   KEGG R04426; MetaNetX MNXR100878

12. 2-oxo-4-methyl-3-carboxypentanoate decarboxylation, EC 2.6.1.42
   (2S)-2-isopropyl-3-oxosuccinate + H+ => 4-methyl-2-oxopentanoate + CO2  (cytoplasm)
   KEGG R01652; MetaNetX MNXR102180

13. leucine transaminase, EC 2.6.1.42
   2-oxoglutarate + L-leucine <=> 4-methyl-2-oxopentanoate + L-glutamate  (cytoplasm)
   Genes: BAT2 [YJR148W]
   Evidence: PMID 9748245
   KEGG R01090; MetaNetX MNXR96229

14. isoleucine transaminase, EC 2.6.1.42
   2-oxoglutarate + L-isoleucine <=> (S)-3-methyl-2-oxopentanoate + L-glutamate  (cytoplasm)
   Genes: BAT2 [YJR148W]
   Evidence: PMID 8798704
   KEGG R02199; MetaNetX MNXR96228

15. valine transaminase, EC 2.6.1.42
   2-oxoglutarate + L-valine <=> 3-methyl-2-oxobutanoate + L-glutamate  (cytoplasm)
   Genes: BAT2 [YJR148W]
   Evidence: PMID 9748245
   KEGG R01214; MetaNetX MNXR96230

16. 2-isopropylmalate synthase, EC 2.3.3.13
   3-methyl-2-oxobutanoate + acetyl-CoA + H2O => 2-isopropylmalate + CoA + H+  (cytoplasm)
   Genes: LEU4 [YNL104C] or LEU9 [YOR108W]
   Evidence: PMID 6090272
   KEGG R01213; MetaNetX MNXR100879

17. acetolactate synthase, EC 2.2.1.6
   H+ + 2 pyruvate => 2-acetyllactic acid + CO2  (mitochondrion)
   Genes: (ILV6 [YCL009C] and ILV2 [YMR108W]) or ILV2 [YMR108W]
   Evidence: PMID 8972574
   KEGG R00006; MetaNetX MNXR106335

18. acetohydroxy acid isomeroreductase, EC 1.1.1.86
   2-acetyllactic acid + H+ + NADPH => (R)-2,3-dihydroxy-3-methylbutanoate + NADP(+)  (mitochondrion)
   Genes: ILV5 [YLR355C]
   Evidence: PMID 8972574

19. dihydroxy-acid dehydratase (2,3-dihydroxy-3-methylbutanoate), EC 4.2.1.9
   (R)-2,3-dihydroxy-3-methylbutanoate => 3-methyl-2-oxobutanoate + H2O  (mitochondrion)
   Genes: ILV3 [YJR016C]
   Evidence: PMID 14576278
   KEGG R04441; MetaNetX MNXR97358

20. (2R,3S)-3-methylmalate:NAD+ oxidoreductase, EC 1.1.1.-, 1.1.1.85
   NAD + (2R,3S)-3-methylmalate => 2-oxobutanoate + CO2 + NADH  (cytoplasm)
   KEGG R00994; MetaNetX MNXR106779
   Note: metabolites observed in metabolomics data (PR #156)

Genes: ILV6, ILV2, LEU1, LEU4, LEU9, LEU2, ILV5, ILV3, BAT2, BAT1